AGORA2 Enterococcus faecalis ATCC 10100: Ascorbate and aldarate metabolism
Organism: Enterococcus faecalis ATCC 10100
4 reactions and 4 genes.

1. L-ascorbate 6-phosphate lactonase (ASCBPL), EC 3.1.1.-
   L-ascorbate-6-phosphate + Water → 3-keto-L-gulonate-6-phosphate + proton  (cytosol)
   Genes: WOW_RS09125
   MetaNetX MNXR68413

2. galactarate dehydratase (GALCTD), EC 4.2.1.42
   D-Galactarate → 5-Dehydro-4-deoxy-D-glucarate + Water  (cytosol)
   Genes: WP_002356894.1 or WOW_RS13450
   MetaNetX MNXR2498

3. glucarate dehydratase (GLCRD), EC 4.2.1.40
   D-glucarate(2-) → 5-Dehydro-4-deoxy-D-glucarate + Water  (cytosol)
   Genes: WP_002372117.1
   MetaNetX MNXR2675

4. D-glucarate hydro-lyase (GLCRHL), EC 4.2.1.40
   D-glucarate(2-) → 2-Dehydro-3-deoxy-D-glucarate + Water  (cytosol)
   Genes: WP_002372117.1
   MetaNetX MNXR17798